Cofactor and Prosthetic Group Biosynthesis in Fusobacterium mortiferum ATCC 9817
Subsystem of EMBL GEMs Fusobacterium mortiferum ATCC 9817, a genome-scale metabolic model of Fusobacterium mortiferum ATCC 9817. It holds 95 reactions and 64 genes.
The model file names no subsystems; reactions are grouped by the subsystem or pathway that their identifiers have in BiGG, VMH, KEGG or MetaCyc, so a group may be only a fragment of its pathway.

reaction | equation | compartment | EC | gene rule | PMID
ADCL: 4-aminobenzoate synthase | 4-amino-4-deoxychorismate => 4-Aminobenzoate + H+ + Pyruvate | cytosol | 4.1.3.38 | mltG | -
DHPS2: Dihydropteroate synthase | 4-Aminobenzoate + 6-hydroxymethyl-dihydropterin pyrophosphate => Dihydropteroate + Diphosphate | cytosol | 2.5.1.15 | WP_005883035.1 | -
DHFS: Dihydrofolate synthase | ATP + Dihydropteroate + L-Glutamate => ADP + 7,8-Dihydrofolate + H+ + Phosphate | cytosol | 6.3.2.17 | C4N19_RS06815 | -
DHFR: Dihydrofolate reductase | 7,8-Dihydrofolate + H+ + Nicotinamide adenine dinucleotide phosphate - reduced <=> Nicotinamide adenine dinucleotide phosphate + 5,6,7,8-Tetrahydrofolate | cytosol | 1.5.1.3 | C4N19_RS05345 | -
DXPS: 1-deoxy-D-xylulose 5-phosphate synthase | Glyceraldehyde 3-phosphate + H+ + Pyruvate => CO2 + 1-deoxy-D-xylulose 5-phosphate | cytosol | 2.2.1.7 | dxs | -
DXPRIi: 1-deoxy-D-xylulose reductoisomerase | 1-deoxy-D-xylulose 5-phosphate + H+ + Nicotinamide adenine dinucleotide phosphate - reduced => 2-C-methyl-D-erythritol 4-phosphate + Nicotinamide adenine dinucleotide phosphate | cytosol | 1.1.1.267 | dxr | -
MEPCT: 2-C-methyl-D-erythritol 4-phosphate cytidylyltransferase | 2-C-methyl-D-erythritol 4-phosphate + CTP + H+ => 4-(cytidine 5'-diphospho)-2-C-methyl-D-erythritol + Diphosphate | cytosol | 2.7.7.60 | C4N19_RS12410 or ispD | -
CDPMEK: 4-(cytidine 5'-diphospho)-2-C-methyl-D-erythritol kinase | 4-(cytidine 5'-diphospho)-2-C-methyl-D-erythritol + ATP => 2-phospho-4-(cytidine 5'-diphospho)-2-C-methyl-D-erythritol + ADP + H+ | cytosol | 2.7.1.148 | ispE | -
MECDPS: 2-C-methyl-D-erythritol 2,4-cyclodiphosphate synthase | 2-phospho-4-(cytidine 5'-diphospho)-2-C-methyl-D-erythritol => 2-C-methyl-D-erythritol 2,4-cyclodiphosphate + CMP | cytosol | 4.6.1.12 | ispF | -
MECDPDH2: 2C-methyl-D-erythritol 2,4 cyclodiphosphate dehydratase | 2-C-methyl-D-erythritol 2,4-cyclodiphosphate + Nicotinamide adenine dinucleotide - reduced => 1-hydroxy-2-methyl-2-(E)-butenyl 4-diphosphate + H2O + Nicotinamide adenine dinucleotide | cytosol | - | ispG | -
DMPPS: 1-hydroxy-2-methyl-2-(E)-butenyl 4-diphosphate reductase (dmpp) | H+ + 1-hydroxy-2-methyl-2-(E)-butenyl 4-diphosphate + Nicotinamide adenine dinucleotide - reduced => Dimethylallyl diphosphate + H2O + Nicotinamide adenine dinucleotide | cytosol | 1.17.1.2 | pnp | -
DMATT: Dimethylallyltranstransferase | Dimethylallyl diphosphate + Isopentenyl diphosphate => Geranyl diphosphate + Diphosphate | cytosol | 2.5.1.1 | C4N19_RS05040 | -
GRTT: Geranyltranstransferase | Geranyl diphosphate + Isopentenyl diphosphate => Farnesyl diphosphate + Diphosphate | cytosol | 2.5.1.10 | C4N19_RS05040 | -
OCTDPS: Octaprenyl pyrophosphate synthase | Farnesyl diphosphate + 5 Isopentenyl diphosphate => All-trans-Octaprenyl diphosphate + 5 Diphosphate | cytosol | 2.5.1.90 | - | -
DHNAOT: 1,4-dihydroxy-2-naphthoate octaprenyltransferase | 1,4-Dihydroxy-2-naphthoate + All-trans-Octaprenyl diphosphate => 2-Demethylmenaquinone 8 + CO2 + H+ + Diphosphate | cytosol | - | - | -
AMMQT8_2: S-adenosylmethione:2-demethylmenaquinone methyltransferase | 2-Demethylmenaquinone 8 + S-Adenosyl-L-methionine => S-Adenosyl-L-homocysteine + H+ + Menaquinone 8 | cytosol | - | - | -
ASPO4: L-aspartate oxidase | L-Aspartate + Menaquinone 8 => H+ + Iminoaspartate + Menaquinol 8 | cytosol | - | WP_040493463.1 | -
QULNS: Quinolinate synthase | Dihydroxyacetone phosphate + Iminoaspartate => 2 H2O + Phosphate + Quinolinate | cytosol | 2.5.1.72 | nadA | -
NNDPR: Nicotinate-nucleotide diphosphorylase (carboxylating) | 2 H+ + 5-Phospho-alpha-D-ribose 1-diphosphate + Quinolinate => CO2 + Nicotinate D-ribonucleotide + Diphosphate | cytosol | 2.4.2.19 | nadC | -
UDCPDPS: Undecaprenyl diphosphate synthase | Farnesyl diphosphate + 8 Isopentenyl diphosphate => 8 Diphosphate + Undecaprenyl diphosphate | cytosol | 2.5.1, 2.5.1.31, 2.5.1. | C4N19_RS01880 | -
IPDPS: 1-hydroxy-2-methyl-2-(E)-butenyl 4-diphosphate reductase (ipdp) | H+ + 1-hydroxy-2-methyl-2-(E)-butenyl 4-diphosphate + Nicotinamide adenine dinucleotide - reduced => H2O + Isopentenyl diphosphate + Nicotinamide adenine dinucleotide | cytosol | 1.17.1.2 | pnp | -
THZPSN: Thiazole phosphate synthesis | ATP + L-Cysteine + 1-deoxy-D-xylulose 5-phosphate + L-Tyrosine => 4-Methyl-5-(2-phosphoethyl)-thiazole + L-Alanine + AMP + CO2 + H+ + H2O + Diphosphate + 4-Hydroxy-benzyl alcohol | cytosol | - | hydG or C4N19_RS10310 | -
TMPPP: Thiamine-phosphate diphosphorylase | 2-Methyl-4-amino-5-hydroxymethylpyrimidine diphosphate + 4-Methyl-5-(2-phosphoethyl)-thiazole + H+ => Diphosphate + Thiamin monophosphate | cytosol | 2.5.1.3 | thiE | -
TMPK: Thiamine-phosphate kinase | ATP + Thiamin monophosphate => ADP + Thiamine diphosphate | cytosol | 2.7.4.16 | - | -
THMDP: Acidphosphatase | 2 H2O + Thiamine diphosphate => H+ + 2 Phosphate + Thiamin | cytosol | 3.1.3.2 | - | -
TMK: Thiamine kinase | ATP + Thiamin => ADP + H+ + Thiamin monophosphate | cytosol | 2.7.1.89 | C4N19_RS01865 | -
ALATA_L2: Alanine transaminase | L-Alanine + Pyridoxal 5'-phosphate => Pyridoxamine 5'-phosphate + Pyruvate | cytosol | - | glyA | -
HYPOE: Hypothetical enyme | H2O + Pyridoxamine 5'-phosphate => Phosphate + Pyridoxamine | cytosol | 3.1.3.74 | C4N19_RS12995 | -
PYAM5PO: Pyridoxamine 5'-phosphate oxidase | H2O + O2 + Pyridoxamine 5'-phosphate => Hydrogen peroxide + Ammonium + Pyridoxal 5'-phosphate | cytosol | 1.4.3.5 | - | -
ALATA_D2: D-alanine transaminase | D-Alanine + Pyridoxal 5'-phosphate => Pyridoxamine 5'-phosphate + Pyruvate | cytosol | - | glyA | -
THZPSN3: Thiazole phosphate synthesis | ATP + Dehydroglycine + 1-deoxy-D-xylulose 5-phosphate + H+ + IscS with bound sulfur + Nicotinamide adenine dinucleotide phosphate - reduced => 4-Methyl-5-(2-phosphoethyl)-thiazole + AMP + CO2 + 2 H2O + IscS sulfur acceptor protein + Nicotinamide adenine dinucleotide phosphate + Diphosphate | cytosol | - | - | -
ICYSDS: ISC Cysteine desulfuration | L-Cysteine + IscS sulfur acceptor protein => L-Alanine + IscS with bound sulfur | cytosol | - | nifS | -
I2FE2SR: ISC [2Fe-2S] regeneration | [2Fe-1S] desulfurated iron-sulfur cluster + IscS with bound sulfur + IscU scaffold protein => 4 H+ + IscS sulfur acceptor protein + IscU with bound [2Fe-2S] cluster | cytosol | - | nifS and nifU | -
I2FE2ST: ISC [2Fe-2S] Transfer | 4 H+ + IscU with bound [2Fe-2S] cluster => [2Fe-2S] iron-sulfur cluster + IscU scaffold protein | cytosol | - | nifS and nifU | -
BTS5: Biotin synthase | [2Fe-2S] iron-sulfur cluster + S-Adenosyl-L-methionine + Dethiobiotin => [2Fe-1S] desulfurated iron-sulfur cluster + Biotin + 5'-Deoxyadenosine + H+ + L-Methionine | cytosol | - | bioB | -
BTS3r: Biotin synthase | Dethiobiotin + 2 Sulfur <=> Biotin + Hydrogen sulfide | cytosol | 2.8.1.6 | hydE | -
5DOAN: 5'-deoxyadenosine nuclosidase | 5'-Deoxyadenosine + H2O => 5'-deoxyribose + Adenine | cytosol | - | - | -
AMPMS2: 4-amino-2-methyl-5-phosphomethylpyrimidine synthetase | 5-amino-1-(5-phospho-D-ribosyl)imidazole + H2O + Nicotinamide adenine dinucleotide => 4-Amino-2-methyl-5-phosphomethylpyrimidine + 2 Formate + 3 H+ + Nicotinamide adenine dinucleotide - reduced | cytosol | - | thiC | -
PMPK: Phosphomethylpyrimidine kinase | 4-Amino-2-methyl-5-phosphomethylpyrimidine + ATP => 2-Methyl-4-amino-5-hydroxymethylpyrimidine diphosphate + ADP | cytosol | 2.7.4.7 | thiD or C4N19_RS11595 or thiE | -
2MAHMP: 2-Methyl-4-amino-5-hydroxymethylpyrimidine diphosphatase | 2-Methyl-4-amino-5-hydroxymethylpyrimidine diphosphate + H2O => 4-Amino-2-methyl-5-phosphomethylpyrimidine + H+ + Phosphate | cytosol | - | C4N19_RS05815 | -
ASPO3: L-aspartate oxidase | L-Aspartate + Ubiquinone-8 => H+ + Iminoaspartate + Ubiquinol-8 | cytosol | - | WP_040493463.1 | -
ASPO5: L-aspartate oxidase | L-Aspartate + Fumarate => H+ + Iminoaspartate + Succinate | cytosol | 1.5.99 | WP_040493463.1 | -
ASPO6: L-aspartate oxidase | L-Aspartate + O2 => H+ + Hydrogen peroxide + Iminoaspartate | cytosol | 1.4.3.16 | WP_040493463.1 | -
BTS4: Biotin synthase | S-Adenosyl-L-methionine + Dethiobiotin + Sulfur => Biotin + 5'-Deoxyadenosine + H+ + L-Methionine | cytosol | 2.8.1.6 | bioB | -
DB4PS: 3,4-Dihydroxy-2-butanone-4-phosphate synthase | D-Ribulose 5-phosphate => 3,4-dihydroxy-2-butanone 4-phosphate + Formate + H+ | cytosol | 4.1.99.12 | C4N19_RS04615 | -
RBFSa: Riboflavin synthase | 4-(1-D-Ribitylamino)-5-aminouracil + 3,4-dihydroxy-2-butanone 4-phosphate => 6,7-Dimethyl-8-(1-D-ribityl)lumazine + 2 H2O + Phosphate | cytosol | 2.5.1.78 | ribH or (ribH and WP_005883574.1) | -
RBFSb: Riboflavin synthase | 2 6,7-Dimethyl-8-(1-D-ribityl)lumazine => 4-(1-D-Ribitylamino)-5-aminouracil + Riboflavin | cytosol | 2.5.1.9 | ribH or WP_005883574.1 or (ribH and WP_005883574.1) | -
RBFK: Riboflavin kinase | ATP + Riboflavin => ADP + FMN + H+ | cytosol | 2.7.1.26 | C4N19_RS07895 | -
FMNAT: FMN adenylyltransferase | ATP + FMN + H+ => Flavin adenine dinucleotide oxidized + Diphosphate | cytosol | 2.7.7.2 | C4N19_RS07895 | -
FMNRx: FMN reductase | FMN + H+ + Nicotinamide adenine dinucleotide - reduced => Reduced FMN + Nicotinamide adenine dinucleotide | cytosol | 1.5.1.42 | WP_005884616.1 | -
GDPDPK: GDP diphosphokinase | ATP + GDP => AMP + H+ + Guanosine 3',5'-bis(diphosphate) | cytosol | 2.7.6.5 | - | -
PPGPPDP: Guanosine-3',5'-bis(diphosphate) 3'-diphosphatase | H2O + Guanosine 3',5'-bis(diphosphate) => GDP + Diphosphate | cytosol | 3.1.7.2 | mazG | -
GTHOr: Glutathione oxidoreductase | Oxidized glutathione + H+ + Nicotinamide adenine dinucleotide phosphate - reduced <=> 2 Reduced glutathione + Nicotinamide adenine dinucleotide phosphate | cytosol | 1.8.1.7 | - | -
GTPCI: GTP cyclohydrolase I | GTP + H2O => 2-Amino-4-hydroxy-6-(erythro-1,2,3-trihydroxypropyl)dihydropteridine triphosphate + Formate + H+ | cytosol | 3.5.4.16 | folE or queF or folE | -
DNTPPA: Dihydroneopterin triphosphate pyrophosphatase | 2-Amino-4-hydroxy-6-(erythro-1,2,3-trihydroxypropyl)dihydropteridine triphosphate + H2O => Dihydroneopterin monophosphate + H+ + Diphosphate | cytosol | 3.6.1.67 | recQ | -
DNMPPA: Dihydroneopterin monophosphate dephosphorylase | Dihydroneopterin monophosphate + H2O => Dihydroneopterin + Phosphate | cytosol | 3.6.1.- | recQ | -
DHNPA2r: Dihydroneopterin aldolase reversible | Dihydroneopterin <=> 6-hydroxymethyl dihydropterin + Glycolaldehyde | cytosol | 4.1.2.25 | fsa | -
HPPK2: 6-hydroxymethyl-dihydropterin pyrophosphokinase | 6-hydroxymethyl dihydropterin + ATP => 6-hydroxymethyl-dihydropterin pyrophosphate + AMP + H+ | cytosol | 2.7.6.3 | - | -
GTPCII2: GTP cyclohydrolase II (25drapp) | GTP + 3 H2O => 2,5-Diamino-6-(ribosylamino)-4-(3H)-pyrimidinone 5'-phosphate + Formate + 2 H+ + Diphosphate | cytosol | 3.5.4.25 | C4N19_RS04615 | -
DHPPDA2: Diaminohydroxyphosphoribosylaminopryrimidine deaminase (25drapp) | 2,5-Diamino-6-(ribosylamino)-4-(3H)-pyrimidinone 5'-phosphate + H+ + H2O => 5-Amino-6-(5'-phosphoribosylamino)uracil + Ammonium | cytosol | 3.5.4.26 | - | -
APRAUR: 5-amino-6-(5-phosphoribosylamino)uracil reductase | 5-Amino-6-(5'-phosphoribosylamino)uracil + H+ + Nicotinamide adenine dinucleotide phosphate - reduced => 5-Amino-6-(5'-phosphoribitylamino)uracil + Nicotinamide adenine dinucleotide phosphate | cytosol | 1.1.1.193 | WP_040493669.1 | -
PMDPHT: Pyrimidine phosphatase | 5-Amino-6-(5'-phosphoribitylamino)uracil + H2O => 4-(1-D-Ribitylamino)-5-aminouracil + Phosphate | cytosol | 3.1.3.- | - | -
GTPDPK: GTP diphosphokinase | ATP + GTP => AMP + Guanosine 3'-diphosphate 5'-triphosphate + H+ | cytosol | 2.7.6.5 | C4N19_RS09400 or C4N19_RS13345 | -
GDPTPDP: Guanosine 3'-diphosphate 5'-triphosphate 3'-diphosphatase | Guanosine 3'-diphosphate 5'-triphosphate + H2O => GTP + Diphosphate | cytosol | 3.1.7.2 | mazG | -
HETZK: Hydroxyethylthiazole kinase | 4-Methyl-5-(2-hydroxyethyl)-thiazole + ATP => 4-Methyl-5-(2-phosphoethyl)-thiazole + ADP + H+ | cytosol | 2.7.1.50 | WP_040493937.1 | -
HMPK1: Hydroxymethylpyrimidine kinase (ATP) | 4-Amino-5-hydroxymethyl-2-methylpyrimidine + ATP => 4-Amino-2-methyl-5-phosphomethylpyrimidine + ADP + H+ | cytosol | 2.7.1.49 | thiD or C4N19_RS11595 or thiE | -
NADDP: NAD diphosphatase | H2O + Nicotinamide adenine dinucleotide => AMP + 2 H+ + NMN | cytosol | 3.6.1.9 | ligA | -
NMNAT: Nicotinamide-nucleotide adenylyltransferase | ATP + H+ + NMN => Nicotinamide adenine dinucleotide + Diphosphate | cytosol | 2.7.7.18 | nadD | -
NADK: NAD kinase | ATP + Nicotinamide adenine dinucleotide => ADP + H+ + Nicotinamide adenine dinucleotide phosphate | cytosol | 2.7.1.23 | C4N19_RS03770 | -
NADN: NAD nucleosidase | H2O + Nicotinamide adenine dinucleotide => ADPribose + H+ + Nicotinamide | cytosol | 3.5.1.- | - | -
NNAM: Nicotinamidase | H2O + Nicotinamide => Nicotinate + Ammonium | cytosol | 3.5.1.19 | WP_005885956.1 | -
NADS1: NAD synthase (nh3) | ATP + Deamino-NAD+ + Ammonium => AMP + H+ + Nicotinamide adenine dinucleotide + Diphosphate | cytosol | 6.3.1.5 | C4N19_RS06645 or (C4N19_RS04860 and C4N19_RS02290) | -
NPHS: Naphthoate synthase | O-Succinylbenzoyl-CoA => Coenzyme A + 1,4-Dihydroxy-2-naphthoate | cytosol | 4.1.3.36 | - | -
PNTK: Pantothenate kinase | ATP + (R)-Pantothenate => D-4'-Phosphopantothenate + ADP + H+ | cytosol | 2.7.1.33 | udk or C4N19_RS11530 | -
PPNCL2: Phosphopantothenate-cysteine ligase | D-4'-Phosphopantothenate + CTP + L-Cysteine => N-((R)-4-Phosphopantothenoyl)-L-cysteine + CMP + H+ + Diphosphate | cytosol | 6.3.2.5 | coaBC | -
PPCDC: Phosphopantothenoylcysteine decarboxylase | N-((R)-4-Phosphopantothenoyl)-L-cysteine + H+ => CO2 + Pantetheine 4'-phosphate | cytosol | 4.1.1.36 | coaBC | -
PTPATi: Pantetheine-phosphate adenylyltransferase | ATP + H+ + Pantetheine 4'-phosphate => Dephospho-CoA + Diphosphate | cytosol | 2.7.7.3 | coaD | -
DPCOAK: Dephospho-CoA kinase | ATP + Dephospho-CoA => ADP + Coenzyme A + H+ | cytosol | 2.7.1.24 | coaE | -
PYDXK: Pyridoxal kinase | ATP + Pyridoxal => ADP + H+ + Pyridoxal 5'-phosphate | cytosol | 2.7.1.35 | - | -
TYRL: Tyrosine lyase | S-Adenosyl-L-methionine + Nicotinamide adenine dinucleotide phosphate - reduced + L-Tyrosine => P-Cresol + 5'-Deoxyadenosine + Dehydroglycine + H+ + L-Methionine + Nicotinamide adenine dinucleotide phosphate | cytosol | 4.1.99.19 | C4N19_RS10310 | -
CPPPGO: Coproporphyrinogen oxidase (O2 required) | Coproporphyrinogen III + 2 H+ + O2 => 2 CO2 + 2 H2O + Protoporphyrinogen IX | cytosol | 1.3.3.3 | C4N19_RS06865 or hemW | -
PPPGO: Protoporphyrinogen oxidase (aerobic) | 1.5 O2 + Protoporphyrinogen IX => 3 H2O + Protoporphyrin | cytosol | 1.3.3.4 | - | -
FCLT: Ferrochelatase | Fe2+ + Protoporphyrin => 2 H+ + Protoheme | cytosol | 4.99.1.1 | - | -
G1SAT: Glutamate-1-semialdehyde aminotransferase | L-Glutamate 1-semialdehyde <=> 5-Amino-4-oxopentanoate | cytosol | 5.4.3.8 | - | -
PPBNGS: Porphobilinogen synthase | 2 5-Amino-4-oxopentanoate => H+ + 2 H2O + Porphobilinogen | cytosol | 4.2.1.24 | - | -
HMBS: Hydroxymethylbilane synthase | H2O + 4 Porphobilinogen => Hydroxymethylbilane + 4 Ammonium | cytosol | 4.3.1.8 | hemC | -
UPP3S: Uroporphyrinogen-III synthase | Hydroxymethylbilane => H2O + Uroporphyrinogen III | cytosol | 4.2.1.75 | cobA | -
UPP3MT: Uroporphyrinogen methyltransferase | 2 S-Adenosyl-L-methionine + Uroporphyrinogen III => 2 S-Adenosyl-L-homocysteine + Dihydrosirohydrochlorin + H+ | cytosol | 2.1.1.107 | cobA or C4N19_RS02495 | -
SHCHD2: Sirohydrochlorin dehydrogenase (NAD) | Dihydrosirohydrochlorin + Nicotinamide adenine dinucleotide => H+ + Nicotinamide adenine dinucleotide - reduced + Sirohydrochlorin | cytosol | 1.3.1.76 | C4N19_RS02495 | -
SHCHF: Sirohydrochlorin ferrochelatase | Fe2+ + Sirohydrochlorin => 3 H+ + Siroheme | cytosol | 4.99.1.4 | C4N19_RS02495 | -
UPPDC1: Uroporphyrinogen decarboxylase (uroporphyrinogen III) | 4 H+ + Uroporphyrinogen III => 4 CO2 + Coproporphyrinogen III | cytosol | 4.1.1.37 | - | -
GLUTRR: Glutamyl-tRNA reductase | L-Glutamyl-tRNA(Glu) + H+ + Nicotinamide adenine dinucleotide phosphate - reduced => L-Glutamate 1-semialdehyde + Nicotinamide adenine dinucleotide phosphate + TRNA (Glu) | cytosol | 1.2.1.70 | - | -
GLUTRS: Glutamyl-tRNA synthetase | ATP + L-Glutamate + TRNA (Glu) => AMP + L-Glutamyl-tRNA(Glu) + Diphosphate | cytosol | 6.1.1.24 | gltX | -
PDXPP: Pyridoxine 5-phosphate phosphatase | H2O + Pyridoxine 5'-phosphate => Phosphate + Pyridoxine | cytosol | 3.1.3.74 | C4N19_RS06380 or C4N19_RS12995 | -
PYDXNK: Pyridoxine kinase | ATP + Pyridoxine => ADP + H+ + Pyridoxine 5'-phosphate | cytosol | 2.7.1.35 | - | -